One subsystem of reduced_model_S35 (LewisLabUCSD/iCHO3K), a genome-scale metabolic model of an organism or community that the file does not name: 28 reactions and 29 genes.

1. adenosylmethionine decarboxylase, EC 4.1.1.50
   H+ + s-adenosyl-l-methionine => s-adenosylmethioninamine + co2  (cytosol)
   Genes: Amd1 or LOC100769515

2. GAUGE-R10107
   l-argininium(1+) + H+ + NADH + o2 <=> h2o + NAD+ + n-(omega)-hydroxyarginine  (cytosol)

3. L-Ornithine Carboxy-Lyase (Putrescine-Forming)
   H+ + ornithine => co2 + putrescine  (extracellular space)
   Genes: Odc1

4. 5'-methylthioadenosine phosphorylase, EC 2.4.2.28
   phosphate + 5-methylthioadenosine => 5-methylthio-5-deoxy-d-ribose 1-phosphate + adenine  (cytosol)
   Genes: Mtap

5. 5-methylthioribose-1-phosphate isomerase, EC 5.3.1.23
   5-methylthio-5-deoxy-d-ribose 1-phosphate <=> 5-methylthio-5-deoxy-d-ribulose 1-phosphate  (cytosol)
   Genes: Mri1

6. 5-Methylthio-5-deoxy-D-ribulose 1-phosphate dehydratase, EC 4.2.1.109
   5-methylthio-5-deoxy-d-ribulose 1-phosphate => h2o + 2,3-diketo-5-methylthio-1-phosphopentane  (cytosol)
   Genes: Apip

7. Enolase-phosphatase E1, EC 3.1.3.77
   h2o + 2,3-diketo-5-methylthio-1-phosphopentane => H+ + 1,2-dihydroxy-5-(methylthio)pent-1-en-3-one + phosphate  (cytosol)
   Genes: Enoph1

8. 1;2-dihydroxy-3-keto-5-methylthiopentene dioxygenase, EC 1.13.11.54
   o2 + 1,2-dihydroxy-5-(methylthio)pent-1-en-3-one => H+ + 2-keto-4-methylthiobutyrate + formate  (cytosol)
   Genes: Adi1 or LOC100754671

9. 2-keto-4-methylthiobutyrate transamination
   2 H+ + l-glutamine + 2-keto-4-methylthiobutyrate => l-glutamate(1-) + l-methionine  (cytosol)

10. Putrescine:oxygen oxidoreductase (deaminating), EC 1.4.3.10, 1.4.3.22, 1.4.3.6
   h2o + o2 + putrescine => ammonium + hydrogen peroxide + 4-aminobutanal  (cytosol)
   Genes: LOC100771382 or Aoc3 or Aoc2 or LOC100763954

11. L-Arginine, NADPH:Oxygen Oxidoreductase (Nitric-Oxide-Forming)
   2 l-argininium(1+) + 4 o2 + 3 NADPH => 2 l-citrulline + 4 h2o + 3 NADP+ + 2 nitric oxide  (cytosol)
   Genes: Nos2 or Nos1 or Nos3

12. Spermine oxidase
   h2o + o2 + spermine c10h30n4 => hydrogen peroxide + spermidine + beta-aminopropion aldehyde  (cytosol)
   Genes: Smox

13. Spermidine acetyltransferase
   acetyl-coa + spermidine => H+ + CoA + n1-acetylspermidine  (cytosol)
   Genes: Sat2 or Sat1

14. L-glutamate 5-semialdehyde dehydratase, reversible, mitochondrial
   l-glutamate 5-semialdehyde => h2o + H+ + 1-pyrroline-5-carboxylate  (mitochondrion)

15. pyrroline-5-carboxylate reductase (m), EC 1.5.1.2
   2 H+ + NADPH + 1-pyrroline-5-carboxylate => l-proline + NADP+  (mitochondrion)
   Genes: Pycr1 or Pycr2

16. L-Proline, 2-Oxoglutarate:Oxygen Oxidoreductase (4-Hydroxylating)
   2-oxoglutarate + o2 + l-proline => co2 + trans 4 hydroxy l proline c5h9no3 + succinate  (mitochondrion)
   Genes: P4ha2 or P4ha1 or P4ha3

17. trans-4-Hydroxy-L-proline:NAD+ 5-oxidoreductase Arginine and proline metabolism EC:1.5.1.2, EC 1.5.1.12
   NAD+ + trans 4 hydroxy l proline c5h9no3 <=> 2 H+ + NADH + l 1 pyrroline 3 hydroxy 5 carboxylate c5h6no3  (mitochondrion)
   Genes: Pycr1 or Pycr2

18. trans-4-Hydroxy-L-proline:NAD+ 5-oxidoreductase Arginine and proline metabolism EC:1.5.1.2, EC 1.5.1.12
   trans 4 hydroxy l proline c5h9no3 + NADP+ <=> 2 H+ + l 1 pyrroline 3 hydroxy 5 carboxylate c5h6no3 + NADPH  (mitochondrion)
   Genes: Pycr1 or Pycr2

19. L-1-Pyrroline-3-hydroxy-5-carboxylate:NADP+ oxidoreductase Arginine and proline metabolism EC:1.5.1.12, EC 1.2.1.88
   2 h2o + l 1 pyrroline 3 hydroxy 5 carboxylate c5h6no3 + NADP+ <=> H+ + l erythro 4 hydroxyglutamate c5h8no5 + NADPH  (mitochondrion)
   Genes: Aldh4a1

20. L-erythro-4-Hydroxyglutamate:2-oxoglutarate aminotransferase 2, mitochondrial
   oxaloacetate + l erythro 4 hydroxyglutamate c5h8no5 => l-aspartate(1-) + 4 hydroxy 2 oxoglutarate c5h4o6  (mitochondrion)
   Genes: Got2

21. 2-dehydro-3-deoxy-phosphogluconate aldolase, mitochondrial, EC 4.1.3.16, 4.1.3.42
   4 hydroxy 2 oxoglutarate c5h4o6 <=> glyoxylate + pyruvate  (mitochondrion)
   Genes: Hoga1

22. L-erythro-4-Hydroxyglutamate:2-oxoglutarate aminotransferase, mitochondrial, EC 2.6.1.23
   2-oxoglutarate + l erythro 4 hydroxyglutamate c5h8no5 => l-glutamate(1-) + 4 hydroxy 2 oxoglutarate c5h4o6  (mitochondrion)
   Genes: Got2

23. pyrroline-5-carboxylate reductase (m), EC 1.5.1.2, 1.5.99.8
   2 H+ + NADH + 1-pyrroline-5-carboxylate => NAD+ + l-proline  (mitochondrion)
   Genes: Pycr1 or Pycr2

24. L-Proline, 2-Oxoglutarate:Oxygen Oxidoreductase (4-Hydroxylating)
   o2 + 2-oxoglutarate + l-proline => co2 + trans 4 hydroxy l proline c5h9no3 + succinate  (cytosol)
   Genes: P4ha2 or P4ha1 or P4ha3

25. trans-4-Hydroxy-L-proline:NAD+ 5-oxidoreductase Arginine and proline metabolism EC:1.5.1.2
   NAD+ + trans 4 hydroxy l proline c5h9no3 <=> 2 H+ + NADH + l 1 pyrroline 3 hydroxy 5 carboxylate c5h6no3  (cytosol)
   Genes: Pycr2 or Pycr1

26. trans-4-Hydroxy-L-proline:NADP+ 5-oxidoreductase Arginine and proline metabolism EC:1.5.1.2
   NADP+ + trans 4 hydroxy l proline c5h9no3 <=> 2 H+ + l 1 pyrroline 3 hydroxy 5 carboxylate c5h6no3 + NADPH  (cytosol)
   Genes: Pycr2 or Pycr1

27. pyrroline-5-carboxylate reductase, EC 1.5.1.2
   2 H+ + 1-pyrroline-5-carboxylate + NADPH => NADP+ + l-proline  (cytosol)
   Genes: Pycr2 or Pycr3

28. Proline dehydrogenase, EC 1.5.-.-, 1.5.99.8
   l-proline + FAD => H+ + 1-pyrroline-5-carboxylate + FADH2  (cytosol)
   Genes: Prodh2

Genes: Amd1, LOC100769515, Adi1, LOC100754671, Hoga1, Got2, Enoph1, Odc1, P4ha2, P4ha1, P4ha3, Pycr1, Pycr2, Apip, Mtap, Mri1, Pycr3, Prodh2, LOC100771382, Aoc3, Aoc2, LOC100763954, Nos2, Nos1, Nos3, Aldh4a1, Sat2, Sat1, Smox

Subsystem: ARGININE AND PROLINE METABOLISM